One subsystem of blankName (saracardoso/Metabolic_Models), a genome-scale metabolic model of Homo sapiens: 572 reactions and 55 genes (part 3 of 4).

reaction | equation | compartment | EC | gene rule | PMID
glucuronidation of 4-OH-midazolam in enterocytes | UDP-glucuronate + 4-OH-midazolam → H+ + UDP + 4-OH-midazolam-glucuronide | endoplasmic reticulum | - | UGT2B4 or UGT2B7 or UGT1A4 | 8689807, 3196361, 8185679, 18256203, 17998299 Closed in the default model.
4HMDGLUCitr | 4-OH-midazolam-glucuronide [endoplasmic reticulum] → 4-OH-midazolam-glucuronide [cytosol] | several | - | - | - Closed in the default model.
oxidation of midazolam to 4-OH-midazolam in hepatocytes | H+ + NADPH + O2 + Midazolam → H2O + NADP+ + 4-OH-midazolam | endoplasmic reticulum | 1.14.13.-, 1.14.14.1 | CYP3A5 or CYP3A4 | 8689807, 3196361, 8185679, 18256203, 17635335 Closed in the default model.
4OHMDZitr | 4-OH-midazolam [endoplasmic reticulum] → 4-OH-midazolam [cytosol] | several | - | - | - Closed in the default model.
efflux of 4-OH-midazolam into hepatic vein | 4-OH-midazolam [cytosol] → 4-OH-midazolam [extracellular] | several | - | - | 18256203, 7199324 Closed in the default model.
oxidation of triol metabolite to 3-keto-5,6,-dihydroxy-pravastatin in hepatocytes | H+ + NADPH + O2 + triol metabolite of pravastatin → 2 H2O + NADP+ + 3-keto-5,6,-dihydroxy-pravastatin | endoplasmic reticulum | 1.14.13.- | CYP3A4 | 9929499, 1680649, 9804052, 11192474 Closed in the default model.
56DHPVSitr | 3-keto-5,6,-dihydroxy-pravastatin [endoplasmic reticulum] → 3-keto-5,6,-dihydroxy-pravastatin [cytosol] | several | - | - | - Closed in the default model.
efflux of 3-keto-5,6,-dihydroxy-pravastatin into bile | ATP [cytosol] + H2O [cytosol] + 3-keto-5,6,-dihydroxy-pravastatin [cytosol] → ADP [cytosol] + H+ [cytosol] + Pi [cytosol] + 3-keto-5,6,-dihydroxy-pravastatin [extracellular] | several | - | ABCC2 or ABCB11 or ABCG2 | 16714062, 17177112 Closed in the default model.
exit of 3-keto-5,6,-dihydroxy-pravastatin into hepatic vein | 3-keto-5,6,-dihydroxy-pravastatin [cytosol] → 3-keto-5,6,-dihydroxy-pravastatin [extracellular] | several | - | - | 1680649, 11192473, 9804052, 16714062, 18563955 Closed in the default model.
glucuronidation of 5-hydroxy-fluvastatin | UDP-glucuronate + 5-hydroxy-fluvastatin → H+ + UDP + 5-hydroxy-fluvastatin-glucuronide | endoplasmic reticulum | - | - | 8104114 Closed in the default model.
oxidation of fluvastatin to 5-hydroxy-fluvastatin in hepatocytes | H+ + NADPH + O2 + fluvastatin → H2O + NADP+ + 5-hydroxy-fluvastatin | endoplasmic reticulum | 1.14.13.-, 1.14.14.1 | CYP2D6 or CYP2C9 or CYP2C8 or CYP3A4 | 10064574, 11368292, 8104114, 9804052 Closed in the default model.
glucuronidation of 6-hydroxy-fluvastatin | UDP-glucuronate + 5-hydroxy-fluvastatin → H+ + UDP + 6-hydroxy-fluvastatin-glucuronide | endoplasmic reticulum | - | - | 8104114 Closed in the default model.
5OHFVSitr | 5-hydroxy-fluvastatin [endoplasmic reticulum] → 5-hydroxy-fluvastatin [cytosol] | several | - | - | - Closed in the default model.
efflux of 5-hydroxy-fluvastatin into bile for excretion into faeces | ATP [cytosol] + H2O [cytosol] + 5-hydroxy-fluvastatin [cytosol] → ADP [cytosol] + H+ [cytosol] + Pi [cytosol] + 5-hydroxy-fluvastatin [extracellular] | several | - | - | - Closed in the default model.
excretion of 6-alpha-OH-gliclazide into bile | ATP [cytosol] + H2O [cytosol] + 6-alpha-OH-gliclazide [cytosol] → ADP [cytosol] + H+ [cytosol] + Pi [cytosol] + 6-alpha-OH-gliclazide [extracellular] | several | - | - | 1794262 Closed in the default model.
oxidation of gliclazide to 6-alpha-OH-gliclazide in hepatocytes | H+ + NADPH + O2 + Gliclazide → H2O + NADP+ + 6-alpha-OH-gliclazide | endoplasmic reticulum | - | - | 18204476, 1794262, 17517049, 8825191, 3984386 Closed in the default model.
6AHGLZitr | 6-alpha-OH-gliclazide [endoplasmic reticulum] → 6-alpha-OH-gliclazide [cytosol] | several | - | - | - Closed in the default model.
excretion of 6-alpha-OH-gliclazide into hepatic vein | 6-alpha-OH-gliclazide [cytosol] → 6-alpha-OH-gliclazide [extracellular] | several | - | - | 8825191 Closed in the default model.
excretion of 6-beta-OH-gliclazide into bile | ATP [cytosol] + H2O [cytosol] + 6-beta-OH-gliclazide [cytosol] → ADP [cytosol] + H+ [cytosol] + Pi [cytosol] + 6-beta-OH-gliclazide [extracellular] | several | - | - | 1794262 Closed in the default model.
excretion of 6-beta-OH-gliclazide-glucuronide into bile | ATP [cytosol] + H2O [cytosol] + 6-beta-OH-gliclazide-glucuronide [cytosol] → ADP [cytosol] + H+ [cytosol] + Pi [cytosol] + 6-beta-OH-gliclazide-glucuronide [extracellular] | several | - | - | 1794262 Closed in the default model.
glucuronidation of 6-beta-OH-gliclazide-glucuronide in hepatocytes | UDP-glucuronate + 6-beta-OH-gliclazide → H+ + UDP + 6-beta-OH-gliclazide-glucuronide | endoplasmic reticulum | - | - | 3984386 Closed in the default model.
6BHGLZGLCitr | 6-beta-OH-gliclazide-glucuronide [endoplasmic reticulum] → 6-beta-OH-gliclazide-glucuronide [cytosol] | several | - | - | - Closed in the default model.
excretion of 6-beta-OH-gliclazide-glucuronide into hepatic vein | 6-beta-OH-gliclazide-glucuronide [cytosol] → 6-beta-OH-gliclazide-glucuronide [extracellular] | several | - | - | 8825191 Closed in the default model.
oxidation of gliclazide to 6-beta-OH-gliclazide in hepatocytes | H+ + NADPH + O2 + Gliclazide → H2O + NADP+ + 6-beta-OH-gliclazide | endoplasmic reticulum | 1.14.13.-, 1.14.14.1 | CYP2D6 or CYP2C9 or CYP2C8 or CYP2C19 | 18204476, 1794262, 17517049, 8825191, 3984386 Closed in the default model.
6BHGLZitr | 6-beta-OH-gliclazide [endoplasmic reticulum] → 6-beta-OH-gliclazide [cytosol] | several | - | - | - Closed in the default model.
excretion of 6-beta-OH-gliclazide into hepatic vein | 6-beta-OH-gliclazide [cytosol] → 6-beta-OH-gliclazide [extracellular] | several | - | - | 8825191 Closed in the default model.
oxidation of 6-exomethylene simvastatin to 6-beta-hydroxy carboxy simvastatin lactone form | NADPH + 2 O2 + 6'-exomethylene-simvastatin-lactone form → H2O2 + NADP+ + 6'-beta-carboxy-simvastatin-lactone form | endoplasmic reticulum | 1.14.13.-, 1.14.14.1 | CYP2D6 or CYP3A5 or CYP2C8 or CYP3A4 | 9321523, 9804052, 1976071, 1971563, 15998357, 9217719, 16388406 Closed in the default model.
efflux of 6-epipravastatin into bile | ATP [cytosol] + H2O [cytosol] + 6-epipravastatin [cytosol] → ADP [cytosol] + H+ [cytosol] + Pi [cytosol] + 6-epipravastatin [extracellular] | several | - | ABCC2 or ABCB11 or ABCG2 | 16714062, 17177112 Closed in the default model.
uptake of 6-epi-pravastatin by hepatocytes | HCO3- [cytosol] + 6-epipravastatin [extracellular] → HCO3- [extracellular] + 6-epipravastatin [cytosol] | several | - | SLCO1B1 or SLCO2B1 | 17177112 Closed in the default model.
6-epi-pravastatin exit into portal blood | 6-epipravastatin [cytosol] → 6-epipravastatin [extracellular] | several | - | - | 11192473 Closed in the default model.
isomerization of pravastatin to 6-epi-pravastatin in hepatocytes | pravastatin → 6-epipravastatin | cytosol | - | - | 9929499, 1680649, 11192473, 9804052 Closed in the default model.
oxidation of 6-exomethylene simvastatin to 6-beta-hydroxy methyl simvastatin | H+ + H2O + NADPH + O2 + 6'-exomethylene-simvastatin-lactone form → H2O2 + NADP+ + 6'-beta-hydroxy-methyl-simvastatin-lactone form | endoplasmic reticulum | 1.14.13.-, 1.14.14.1 | CYP2D6 or CYP3A5 or CYP2C8 or CYP3A4 | 9321523, 9804052, 1976071, 1971563, 15998357, 9217719, 16388406 Closed in the default model.
conversion of 6-beta-hydroxy simvastatin lactone to acid form | H2O + 6'-beta-hydroxy simvastatin lactone → H+ + 6'-beta-hydroxy simvastatin acid | cytosol | 3.1.1.2 | PON3 | 1976071, 9321523 Closed in the default model.
efflux of 6-beta-hydroxy simvastatin acid into bile | ATP [cytosol] + H2O [cytosol] + 6'-beta-hydroxy simvastatin acid [cytosol] → ADP [cytosol] + H+ [cytosol] + Pi [cytosol] + 6'-beta-hydroxy simvastatin acid [extracellular] | several | - | - | - Closed in the default model.
oxidation of simvastatin to 6-beta-hydroxy simvastatin | H+ + NADPH + O2 + simvastatin lactone form → H2O + NADP+ + 6'-beta-hydroxy simvastatin lactone | endoplasmic reticulum | 1.14.13.-, 1.14.14.1 | CYP2D6 or CYP3A5 or CYP2C8 or CYP3A4 | 9321523, 9804052, 1976071, 1971563, 15998357, 9217719, 16388406 Closed in the default model.
6HSMVitr | 6'-beta-hydroxy simvastatin lactone [endoplasmic reticulum] → 6'-beta-hydroxy simvastatin lactone [cytosol] | several | - | - | - Closed in the default model.
oxidation of simvastatin to 6-exomethylene lactone form | H+ + NADPH + O2 + simvastatin lactone form → 2 H2O + NADP+ + 6'-exomethylene-simvastatin-lactone form | endoplasmic reticulum | 1.14.13.-, 1.14.14.1 | CYP2D6 or CYP3A5 or CYP2C8 or CYP3A4 | 9321523, 9804052, 1976071, 1971563, 15998357, 9217719, 16388406 Closed in the default model.
oxidation of fluvastatin to 6-hydroxy-fluvastatin in hepatocytes | H+ + NADPH + O2 + fluvastatin → H2O + NADP+ + 6-hydroxy-fluvastatin | endoplasmic reticulum | 1.14.13.- | CYP2C9 | 10064574, 11368292, 8104114, 9804052 Closed in the default model.
excretion of 7-alpha-OH-gliclazide into bile | ATP [cytosol] + H2O [cytosol] + 7-alpha-OH-gliclazide [cytosol] → ADP [cytosol] + H+ [cytosol] + Pi [cytosol] + 7-alpha-OH-gliclazide [extracellular] | several | - | - | 1794262 Closed in the default model.
oxidation of gliclazide to 7-alpha-OH-gliclazide in hepatocytes | H+ + NADPH + O2 + Gliclazide → H2O + NADP+ + 7-alpha-OH-gliclazide | endoplasmic reticulum | - | - | 18204476, 1794262, 17517049, 8825191, 3984386 Closed in the default model.
7AHGLZitr | 7-alpha-OH-gliclazide [endoplasmic reticulum] → 7-alpha-OH-gliclazide [cytosol] | several | - | - | - Closed in the default model.
excretion of 7-alpha-OH-gliclazide into hepatic vein | 7-alpha-OH-gliclazide [cytosol] → 7-alpha-OH-gliclazide [extracellular] | several | - | - | 8825191 Closed in the default model.
excretion of 7-beta-OH-gliclazide into bile | ATP [cytosol] + H2O [cytosol] + 7-beta-OH-gliclazide [cytosol] → ADP [cytosol] + H+ [cytosol] + Pi [cytosol] + 7-beta-OH-gliclazide [extracellular] | several | - | - | 1794262 Closed in the default model.
excretion of 7-beta-OH-gliclazide-glucuronide into bile | ATP [cytosol] + H2O [cytosol] + 7-beta-OH-gliclazide-glucuronide [cytosol] → ADP [cytosol] + H+ [cytosol] + Pi [cytosol] + 7-beta-OH-gliclazide-glucuronide [extracellular] | several | - | - | 1794262 Closed in the default model.
glucuronidation of 7-beta-OH-gliclazide-glucuronide in hepatocytes | UDP-glucuronate + 7-beta-OH-gliclazide → H+ + UDP + 7-beta-OH-gliclazide-glucuronide | endoplasmic reticulum | - | - | 3984386 Closed in the default model.
7BHGLZGLCitr | 7-beta-OH-gliclazide-glucuronide [endoplasmic reticulum] → 7-beta-OH-gliclazide-glucuronide [cytosol] | several | - | - | - Closed in the default model.
excretion of 7-beta-OH-gliclazide-glucuronide into hepatic vein | 7-beta-OH-gliclazide-glucuronide [cytosol] → 7-beta-OH-gliclazide-glucuronide [extracellular] | several | - | - | 8825191 Closed in the default model.
oxidation of gliclazide to 7-beta-OH-gliclazide in hepatocytes | H+ + NADPH + O2 + Gliclazide → H2O + NADP+ + 7-beta-OH-gliclazide | endoplasmic reticulum | 1.14.13.-, 1.14.14.1 | CYP2C9 or CYP2C8 or CYP2C19 | 18204476, 1794262, 17517049, 8825191, 3984386 Closed in the default model.
7BHGLZitr | 7-beta-OH-gliclazide [endoplasmic reticulum] → 7-beta-OH-gliclazide [cytosol] | several | - | - | - Closed in the default model.
excretion of 7-beta-OH-gliclazide into hepatic vein | 7-beta-OH-gliclazide [cytosol] → 7-beta-OH-gliclazide [extracellular] | several | - | - | 8825191 Closed in the default model.
efflux of acetaminophen by P-gp from the enterocytes into lumen | ATP [cytosol] + H2O [cytosol] + acetaminophen/paracetamol [cytosol] → ADP [cytosol] + H+ [cytosol] + Pi [cytosol] + acetaminophen/paracetamol [extracellular] | several | 3.6.3.44 | ABCB1 | 16930294, 20955690 Closed in the default model.
uptake of acetaminophen by enterocytes | acetaminophen/paracetamol [extracellular] ⇌ acetaminophen/paracetamol [cytosol] | several | - | - | 8165189, 34689
ACMPitr | acetaminophen/paracetamol [cytosol] → acetaminophen/paracetamol [endoplasmic reticulum] | several | - | - | - Closed in the default model.
glucuronidation of acetaminophen in hepatocytes | UDP-glucuronate + acetaminophen/paracetamol → H+ + UDP + Acetaminophen glucuronide | endoplasmic reticulum | 2.4.1.17 | UGT1A6 or UGT1A9 or UGT1A1 | 11714888, 11215692 Closed in the default model.
ACMPGLUitr | Acetaminophen glucuronide [endoplasmic reticulum] → Acetaminophen glucuronide [cytosol] | several | - | - | - Closed in the default model.
efflux of acetaminophen-glucuronide-conjugate from enterocytes into portal blood | ATP [cytosol] + H2O [cytosol] + Acetaminophen glucuronide [cytosol] → ADP [cytosol] + H+ [cytosol] + Pi [cytosol] + Acetaminophen glucuronide [extracellular] | several | - | ABCC3 | - Closed in the default model.
uptake of acetaminophen-glucuronide-conjugate by the hepatocytes | ATP [cytosol] + H2O [cytosol] + Acetaminophen glucuronide [extracellular] → ADP [cytosol] + H+ [cytosol] + Pi [cytosol] + Acetaminophen glucuronide [cytosol] | several | - | ABCC3 | - Closed in the default model.
NAPQIhr | H+ + NADPH + O2 + acetaminophen/paracetamol → 2 H2O + NADP+ + NAPQI | endoplasmic reticulum | - | - | - Closed in the default model.
TMACMPhr | 5 H+ + 6 NADPH + O2 + SAM + NAPQI + PAPS → 5 H2O + 6 NADP+ + SAH + thiomethyl-conjugate-acetaminophen + PAP | endoplasmic reticulum | - | - | - Closed in the default model.
PAPitr | PAP [endoplasmic reticulum] → PAP [cytosol] | several | - | - | - Closed in the default model.
glucuronidation of thiomethyl-acetaminophen conjugate in hepatocytes | UDP-glucuronate + thiomethyl-conjugate-acetaminophen → H+ + UDP + glucuronide-thiomethyl-acetaminophen conjugate | endoplasmic reticulum | - | - | 1026559 Closed in the default model.
formation of thiomethyl-sulphoxide-conjugate of acetaminophen in hepatocytes | H+ + NADPH + O2 + thiomethyl-conjugate-acetaminophen → H2O + NADP+ + thiomethyl-sulphoxide-conjugate-acetaminophen | endoplasmic reticulum | - | - | 11215692 Closed in the default model.
glucuronidation of thiomethyl-sulphoxide-conjugate of acetaminophen in hepatocytes | UDP-glucuronate + thiomethyl-sulphoxide-conjugate-acetaminophen → H+ + UDP + thiomethyl-sulphoxide-acetaminophen-glucuronide | endoplasmic reticulum | - | - | 1026559 Closed in the default model.
THSACMPitr | thiomethyl-sulphoxide-conjugate-acetaminophen [endoplasmic reticulum] → thiomethyl-sulphoxide-conjugate-acetaminophen [cytosol] | several | - | - | - Closed in the default model.
TMACMPitr | thiomethyl-conjugate-acetaminophen [endoplasmic reticulum] → thiomethyl-conjugate-acetaminophen [cytosol] | several | - | - | - Closed in the default model.
uptake of acetaminophen by the hepatocytes | ATP [cytosol] + H2O [cytosol] + acetaminophen/paracetamol [extracellular] → ADP [cytosol] + H+ [cytosol] + Pi [cytosol] + acetaminophen/paracetamol [cytosol] | several | - | ABCC3 | - Closed in the default model.
uptake of acetaminophen-glutathione-conjugate into the enterocytes | acetaminophen-glutathione-conjugate [extracellular] → acetaminophen-glutathione-conjugate [cytosol] | several | - | - | 533560 Closed in the default model.
efflux of acetaminophen-glutathione-conjugate from enterocytes into portal blood | ATP [cytosol] + H2O [cytosol] + acetaminophen-glutathione-conjugate [cytosol] → ADP [cytosol] + H+ [cytosol] + Pi [cytosol] + acetaminophen-glutathione-conjugate [extracellular] | several | - | ABCC3 | - Closed in the default model.
uptake of acetaminophen-glutathione-conjugate by the hepatocytes | ATP [cytosol] + H2O [cytosol] + acetaminophen-glutathione-conjugate [extracellular] → ADP [cytosol] + H+ [cytosol] + Pi [cytosol] + acetaminophen-glutathione-conjugate [cytosol] | several | - | ABCC3 | - Closed in the default model.
ACMPGLUTitr | acetaminophen-glutathione-conjugate [cytosol] → acetaminophen-glutathione-conjugate [endoplasmic reticulum] | several | - | - | - Closed in the default model.
ACMPGLUTTRsc | acetaminophen-glutathione-conjugate → glutamate + cysteine-conjugate-acetaminophen + glycine | endoplasmic reticulum | - | - | - Closed in the default model.
GLYitr | glycine [endoplasmic reticulum] → glycine [cytosol] | several | - | - | - Closed in the default model.
CYSACMPitr | cysteine-conjugate-acetaminophen [endoplasmic reticulum] → cysteine-conjugate-acetaminophen [cytosol] | several | - | - | - Closed in the default model.
acetylation of cysteine-conjugate-acetaminophen in hepatocytes | acetyl-CoA + cysteine-conjugate-acetaminophen → CoA + H+ + acetaminophen-mercapturate-conjugate/N-acetyl-cysteine-acetaminophen | cytosol | - | - | 11215692 Closed in the default model.
efflux of acetaminophen-mercapturate-conjugate from enterocytes into portal blood | ATP [cytosol] + H2O [cytosol] + acetaminophen-mercapturate-conjugate/N-acetyl-cysteine-acetaminophen [cytosol] → ADP [cytosol] + H+ [cytosol] + Pi [cytosol] + acetaminophen-mercapturate-conjugate/N-acetyl-cysteine-acetaminophen [extracellular] | several | - | ABCC3 | - Closed in the default model.
uptake of acetaminophen-mercapturate-conjugate by the hepatocytes | ATP [cytosol] + H2O [cytosol] + acetaminophen-mercapturate-conjugate/N-acetyl-cysteine-acetaminophen [extracellular] → ADP [cytosol] + H+ [cytosol] + Pi [cytosol] + acetaminophen-mercapturate-conjugate/N-acetyl-cysteine-acetaminophen [cytosol] | several | - | ABCC3 | - Closed in the default model.
efflux of cysteine-conjugate-acetaminophen into hepatic vein | ATP [cytosol] + H2O [cytosol] + cysteine-conjugate-acetaminophen [cytosol] → ADP [cytosol] + H+ [cytosol] + Pi [cytosol] + cysteine-conjugate-acetaminophen [extracellular] | several | - | - | 1026559, 11215692 Closed in the default model.
alternative pathway for formation of AM19 from AM1 in hepatocytes | H+ + NADPH + O2 + AM1 (cyclosporine) → H2O + NADP+ + AM19 (cyclosporine) | endoplasmic reticulum | 1.14.13.-, 1.14.14.1 | CYP3A5 or CYP3A4 | 8595701 Closed in the default model.
AM19CSitr | AM19 (cyclosporine) [endoplasmic reticulum] → AM19 (cyclosporine) [cytosol] | several | - | - | - Closed in the default model.
efflux of AM19-cyclosporine into bile | ATP [cytosol] + H2O [cytosol] + AM19 (cyclosporine) [cytosol] → ADP [cytosol] + H+ [cytosol] + Pi [cytosol] + AM19 (cyclosporine) [extracellular] | several | - | - | 8361996, 8595701, 3276417, 1788988 Closed in the default model.
efflux of AM19-cyclosporine into hepatic vein | AM19 (cyclosporine) [cytosol] → AM19 (cyclosporine) [extracellular] | several | - | - | 8361996, 8595701, 3276417, 1788988 Closed in the default model.
oxidation of AM9 to AM19 (cyclosporine) in hepatocytes | H+ + NADPH + O2 + AM9 (cyclosporine) → H2O + NADP+ + AM19 (cyclosporine) | endoplasmic reticulum | - | - | 8361996, 2568911, 10503812 Closed in the default model.
demethylation of AM1A to AM1A4N in hepatocytes | H+ + SAH + AM1A (cyclosporine) → SAM + AM1A4N (cyclosporine) | cytosol | - | - | 8361996, 2568911, 10503812 Closed in the default model.
efflux of AM1A4N-cyclosporine into bile | ATP [cytosol] + H2O [cytosol] + AM1A4N (cyclosporine) [cytosol] → ADP [cytosol] + H+ [cytosol] + Pi [cytosol] + AM1A4N (cyclosporine) [extracellular] | several | - | - | 1788988, 8361996, 8595701, 3276417 Closed in the default model.
oxidation of AM1c to AM1Ac in hepatocytes (alternative mechanism) | O2 + AM1c (cyclosporine) → H+ + H2O + AM1Ac (cyclosporine) | endoplasmic reticulum | - | - | 8595701, 8361996 Closed in the default model.
formation of AM1A-cyclosporine in hepatocytes | NADPH + O2 + AM1AL (cyclosporine) → H2O + NADP+ + AM1A (cyclosporine) | endoplasmic reticulum | - | - | 8361996, 2568911, 10503812 Closed in the default model.
AM1ACSitr | AM1A (cyclosporine) [endoplasmic reticulum] → AM1A (cyclosporine) [cytosol] | several | - | - | - Closed in the default model.
efflux of AM1A-cyclosporine into bile | ATP [cytosol] + H2O [cytosol] + AM1A (cyclosporine) [cytosol] → ADP [cytosol] + H+ [cytosol] + Pi [cytosol] + AM1A (cyclosporine) [extracellular] | several | - | - | 8361996, 8595701, 3276417, 1788988 Closed in the default model.
efflux of AM1A (cyclosporine) into portal blood | AM1A (cyclosporine) [cytosol] → AM1A (cyclosporine) [extracellular] | several | - | - | 8849485, 1389941, 8361996, 8595701 Closed in the default model.
formation of AM1AL-cyclosporine in hepatocytes | NADP+ + AM1 (cyclosporine) → H+ + NADPH + AM1AL (cyclosporine) | cytosol | - | - | 8361996, 2568911, 10503812 Closed in the default model.
efflux of AM1AL-cyclosporine into bile | ATP [cytosol] + H2O [cytosol] + AM1AL (cyclosporine) [cytosol] → ADP [cytosol] + H+ [cytosol] + Pi [cytosol] + AM1AL (cyclosporine) [extracellular] | several | - | - | 1788988, 8361996, 8595701, 3276417 Closed in the default model.
efflux of AM1AL (cyclosporine) into portal blood | AM1AL (cyclosporine) [cytosol] → AM1AL (cyclosporine) [extracellular] | several | - | - | 8849485, 1389941, 8361996, 8595701 Closed in the default model.
AM1ALCSitr | AM1AL (cyclosporine) [cytosol] → AM1AL (cyclosporine) [endoplasmic reticulum] | several | - | - | - Closed in the default model.
demethylation of AM1c9 to AM1c4N9 in hepatocytes (alternative mechanism) | H+ + SAH + AM1c9 (cyclosporine) → SAM + AM1c4N9 (cyclosporine) | cytosol | - | - | 8595701, 8361996 Closed in the default model.
efflux of AM1c4N9-cyclosporine into bile | ATP [cytosol] + H2O [cytosol] + AM1c4N9 (cyclosporine) [cytosol] → ADP [cytosol] + H+ [cytosol] + Pi [cytosol] + AM1c4N9 (cyclosporine) [extracellular] | several | - | - | 1788988, 8361996, 8595701, 3276417 Closed in the default model.
oxidation of AM1c to AM1c9 in hepatocytes (alternative mechanism) | H+ + NADPH + O2 + AM1c (cyclosporine) → H2O + NADP+ + AM1c9 (cyclosporine) | endoplasmic reticulum | - | - | 8595701, 8361996 Closed in the default model.
AM1C9CSitr | AM1c9 (cyclosporine) [endoplasmic reticulum] → AM1c9 (cyclosporine) [cytosol] | several | - | - | - Closed in the default model.
efflux of AM1c9-cyclosporine into bile | ATP [cytosol] + H2O [cytosol] + AM1c9 (cyclosporine) [cytosol] → ADP [cytosol] + H+ [cytosol] + Pi [cytosol] + AM1c9 (cyclosporine) [extracellular] | several | - | - | 8361996, 8595701, 3276417, 1788988 Closed in the default model.
efflux of AM1c9-cyclosporine into hepatic vein | AM1c9 (cyclosporine) [cytosol] → AM1c9 (cyclosporine) [extracellular] | several | - | - | 8361996, 8595701, 3276417, 1788988 Closed in the default model.
oxidation of cyclosporine to AM1c in hepatocytes | H+ + NADPH + O2 + cyclosporine → H2O + NADP+ + AM1c (cyclosporine) | endoplasmic reticulum | - | - | 8361996, 2568911, 10503812 Closed in the default model.
glucuronidation of AM1c in hepatocytes | UDP-glucuronate + AM1c (cyclosporine) → H+ + UDP + AM1c-glucuronide (cyclosporine) | endoplasmic reticulum | - | - | 8361996 Closed in the default model.
AM1CCSitr | AM1c (cyclosporine) [endoplasmic reticulum] → AM1c (cyclosporine) [cytosol] | several | - | - | - Closed in the default model.
efflux of AM1c-cyclosporine into bile | ATP [cytosol] + H2O [cytosol] + AM1c (cyclosporine) [cytosol] → ADP [cytosol] + H+ [cytosol] + Pi [cytosol] + AM1c (cyclosporine) [extracellular] | several | - | - | 8361996, 8595701, 3276417, 1788988 Closed in the default model.
efflux of AM1c-cyclosporine into hepatic vein | AM1c (cyclosporine) [cytosol] → AM1c (cyclosporine) [extracellular] | several | - | - | 8361996, 8595701, 3276417, 1788988 Closed in the default model.
oxidation of cyclosporine to AM1 in hepatocytes | H+ + NADPH + O2 + cyclosporine → H2O + NADP+ + AM1 (cyclosporine) | endoplasmic reticulum | 1.14.13.-, 1.14.14.1 | CYP3A5 or CYP3A4 | 8361996, 2568911, 10503812 Closed in the default model.
AM1CSAitr | AM1 (cyclosporine) [endoplasmic reticulum] → AM1 (cyclosporine) [cytosol] | several | - | - | - Closed in the default model.
efflux of AM1 (cyclosporine) into portal blood | AM1 (cyclosporine) [cytosol] → AM1 (cyclosporine) [extracellular] | several | - | - | 8849485, 1389941, 8361996, 8595701 Closed in the default model.
efflux of AM1-cyclosporine into bile | ATP [cytosol] + H2O [cytosol] + AM1 (cyclosporine) [cytosol] → ADP [cytosol] + H+ [cytosol] + Pi [cytosol] + AM1 (cyclosporine) [extracellular] | several | - | - | 8361996, 8595701, 3276417, 1788988 Closed in the default model.
demethylation of AM9 to AM4N9 in hepatocytes | H+ + SAH + AM9 (cyclosporine) → SAM + AM4N9 (cyclosporine) | cytosol | - | - | 8361996, 2568911, 10503812 Closed in the default model.
efflux of AM4N9-cyclosporine into hepatic vein | AM4N9 (cyclosporine) [cytosol] → AM4N9 (cyclosporine) [extracellular] | several | - | - | 8361996, 8595701, 3276417, 1788988 Closed in the default model.
efflux of AM4N9-cyclosporine into bile | ATP [cytosol] + H2O [cytosol] + AM4N9 (cyclosporine) [cytosol] → ADP [cytosol] + H+ [cytosol] + Pi [cytosol] + AM4N9 (cyclosporine) [extracellular] | several | - | - | 8361996, 8595701, 3276417, 1788988 Closed in the default model.
oxidation of AM4N to AM4N9 in hepatocytes | H+ + NADPH + O2 + AM4N (cyclosporine) → H2O + NADP+ + AM4N9 (cyclosporine) | endoplasmic reticulum | - | - | 8361996, 2568911, 10503812 Closed in the default model.
AM4N9CSitr | AM4N9 (cyclosporine) [endoplasmic reticulum] → AM4N9 (cyclosporine) [cytosol] | several | - | - | - Closed in the default model.
demethylation of cyclosporine to AM4N in hepatocytes | H+ + SAH + cyclosporine → SAM + AM4N (cyclosporine) | cytosol | - | - | 8361996, 2568911, 10503812 Closed in the default model.
efflux of AM4N-cyclosporine into bile | ATP [cytosol] + H2O [cytosol] + AM4N (cyclosporine) [cytosol] → ADP [cytosol] + H+ [cytosol] + Pi [cytosol] + AM4N (cyclosporine) [extracellular] | several | - | - | 8361996, 8595701, 3276417, 1788988 Closed in the default model.
efflux of AM4N (cyclosporine) into portal blood | AM4N (cyclosporine) [cytosol] → AM4N (cyclosporine) [extracellular] | several | - | - | 8849485, 1389941, 8361996, 8595701 Closed in the default model.
AM4NCSitr | AM4N (cyclosporine) [cytosol] → AM4N (cyclosporine) [endoplasmic reticulum] | several | - | - | - Closed in the default model.
oxidation of cyclosporine to AM9 in hepatocytes | H+ + NADPH + O2 + cyclosporine → H2O + NADP+ + AM9 (cyclosporine) | endoplasmic reticulum | 1.14.13.-, 1.14.14.1 | CYP3A5 or CYP3A4 | 8361996, 2568911, 10503812 Closed in the default model.
AM9CSAitr | AM9 (cyclosporine) [endoplasmic reticulum] → AM9 (cyclosporine) [cytosol] | several | - | - | - Closed in the default model.
efflux of AM9-cyclosporine into bile | ATP [cytosol] + H2O [cytosol] + AM9 (cyclosporine) [cytosol] → ADP [cytosol] + H+ [cytosol] + Pi [cytosol] + AM9 (cyclosporine) [extracellular] | several | - | - | 8361996, 8595701, 3276417, 1788988 Closed in the default model.
efflux of AM9 (cyclosporine) into portal blood | AM9 (cyclosporine) [cytosol] → AM9 (cyclosporine) [extracellular] | several | - | - | 8849485, 1389941, 8361996, 8595701 Closed in the default model.
uptake of atorvastatin by enterocytes by MCT1 | H+ [extracellular] + atorvastatin-acid [extracellular] ⇌ H+ [cytosol] + atorvastatin-acid [cytosol] | several | - | SLC16A1 | 10751037, 14695265, 9639576
efflux of atorvastatin acid by P-gp from the enterocytes into lumen | ATP [cytosol] + H2O [cytosol] + atorvastatin-acid [cytosol] → ADP [cytosol] + H+ [cytosol] + Pi [cytosol] + atorvastatin-acid [extracellular] | several | 3.6.3.44 | ABCB1 | 10751037, 15616150
uptake of atorvastatin by enterocytes | HCO3- [cytosol] + atorvastatin-acid [extracellular] → HCO3- [extracellular] + atorvastatin-acid [cytosol] | several | - | SLCO2B1 | - Closed in the default model.
lactonization of atorvastatin in hepatocytes | ATP + atorvastatin-acid → AMP + PPi + atorvastatin-lactone | cytosol | - | - | 11038166, 14531725, 11950779 Closed in the default model.
conversion of lactone to acid form of atorvastatin in hepatocytes | H2O + atorvastatin-lactone → H+ + atorvastatin-acid | cytosol | 3.1.1.2 | PON3 | 11038166, 14531725, 11950779 Closed in the default model.
ATVACIDitr | atorvastatin-acid [cytosol] → atorvastatin-acid [endoplasmic reticulum] | several | - | - | - Closed in the default model.
glucuronidation of atorvastatin to atorvastatin acyl glucuronide (G2) in hepatocytes | UDP-glucuronate + atorvastatin-acid → UDP + atorvastatin-acyl-glucuronide / G2 | endoplasmic reticulum | 2.4.1.17 | UGT2B7 or UGT1A1 or UGT1A8 or UGT1A3 or UGT1A4 | 17470524 Closed in the default model.
spontaneous conversion of glucuronide (G2) to lactone form of atorvastatin | atorvastatin-acyl-glucuronide / G2 → glucuronate + atorvastatin-lactone | endoplasmic reticulum | - | - | 17470524 Closed in the default model.
glucuronidation of atorvastatin lactone to atorvastain lactone ether glucuronide (G3) in hepatocytes | UDP-glucuronate + atorvastatin-lactone → H+ + UDP + atorvastatin-lactone-ether-glucuronide / G3 | endoplasmic reticulum | 2.4.1.17 | UGT2B7 or UGT1A1 or UGT1A8 or UGT1A3 or UGT1A4 | 17470524 Closed in the default model.
spontaneous conversion of atorvastain lactone ether glucuronide (G3) to atorvastatin-lactone in hepatocytes | H2O + atorvastatin-lactone-ether-glucuronide / G3 → glucuronate + atorvastatin-lactone | endoplasmic reticulum | - | - | 17470524 Closed in the default model.
glucuronidation of atorvastatin to atorvastatin ether glucuronide (G1) in hepatocytes | 2 UDP-glucuronate + atorvastatin-acid → 2 H+ + 2 UDP + atorvastatin-ether-glucuronide -G1 | endoplasmic reticulum | 2.4.1.17 | UGT1A9 or UGT1A3 or UGT1A4 | 17470524 Closed in the default model.
spontaneous conversion of atorvastatin ether glucuronide (G1) to atorvastatin-acid | 2 H2O + atorvastatin-ether-glucuronide -G1 → 2 glucuronate + atorvastatin-acid | endoplasmic reticulum | - | - | 17470524 Closed in the default model.
efflux of atorvastatin lactone by P-gp from the enterocytes into lumen | ATP [cytosol] + H2O [cytosol] + atorvastatin-lactone [cytosol] → ADP [cytosol] + H+ [cytosol] + Pi [cytosol] + atorvastatin-lactone [extracellular] | several | 3.6.3.44 | ABCB1 | 15616150 Closed in the default model.
uptake of atorvastatin-lactone into hepatocytes | HCO3- [cytosol] + atorvastatin-lactone [extracellular] → HCO3- [extracellular] + atorvastatin-lactone [cytosol] | several | - | SLCO1B1 or SLCO2B1 | - Closed in the default model.
ATVLACitr | atorvastatin-lactone [cytosol] → atorvastatin-lactone [endoplasmic reticulum] | several | - | - | - Closed in the default model.
passive diffusion of atorvastatin lactone into hepatocytes | atorvastatin-lactone [extracellular] → atorvastatin-lactone [cytosol] | several | - | - | 21710988, 14531725 Closed in the default model.
passive diffusion of atorvastatin into enterocytes | atorvastatin-acid [extracellular] → atorvastatin-acid [cytosol] | several | - | - | 21710988, 14531725 Closed in the default model.
excretion of carboxy-gliclazide into bile | ATP [cytosol] + H2O [cytosol] + carboxy-gliclazide [cytosol] → ADP [cytosol] + H+ [cytosol] + Pi [cytosol] + carboxy-gliclazide [extracellular] | several | - | - | 1794262 Closed in the default model.
oxidation of methyl-hydroxy-gliclazide to carboxy-gliclazide in hepatocytes | O2 + Methyl-hydroxy-gliclazide → H+ + H2O + carboxy-gliclazide | endoplasmic reticulum | - | - | 18204476, 1794262, 17517049, 8825191, 3984386 Closed in the default model.
CRGLZitr | carboxy-gliclazide [endoplasmic reticulum] → carboxy-gliclazide [cytosol] | several | - | - | - Closed in the default model.
excretion of carboxy-gliclazide into hepatic vein | carboxy-gliclazide [cytosol] → carboxy-gliclazide [extracellular] | several | - | - | 8825191 Closed in the default model.

Subsystem: Drug metabolism